One subsystem of Lactobacillus plantarum strain B21 (Tjmoutinho/Lactobacillus), a genome-scale metabolic model of Lactiplantibacillus plantarum: 6 reactions and 5 genes.
The model file names no subsystems; reactions are grouped by the subsystem or pathway that their identifiers have in BiGG, VMH, KEGG or MetaCyc, so a group may be only a fragment of its pathway.

- H2O + Taurochenodeoxycholate <=> Taurine + Chenodiol in the cytosol. chenodeoxycholoyltaurine amidohydrolase (EC 3.5.1.24, 3.5.1.74), encoded by 1590_._144_._peg_._1716.
- H2O + Taurocholate <=> Taurine + Cholate in the cytosol. Taurocholate amidohydrolase (EC 3.5.1.24), encoded by 1590_._144_._peg_._1716.
- H2O + Glycocholate <=> Glycine + Cholate in the cytosol. Glycocholate amidohydrolase (EC 3.5.1.24), encoded by 1590_._144_._peg_._1716.
- H2O + Glycochenodeoxycholate <=> Glycine + Chenodiol in the cytosol. Glycochenodeoxycholate amidohydrolase (EC 3.5.1.24), encoded by 1590_._144_._peg_._1716.
- Propionyl-CoA + Choloyl-CoA <=> CoA + 3alpha,7alpha,12alpha-Trihydroxy-5beta-24-oxocholestanoyl-CoA in the cytosol. 3alpha,7alpha,12alpha-trihydroxy-5beta-cholanoyl-CoA:propanoyl-CoA C-acyltransferase (EC 2.3.1.176), encoded by 1590_._144_._peg_._1674 or 1590_._144_._peg_._2406 or 1590_._144_._peg_._2494 or 1590_._144_._peg_._365.
- Propionyl-CoA + Chenodeoxycholoyl-CoA <=> CoA + 3alpha,7alpha-Dihydroxy-5beta-24-oxocholestanoyl-CoA in the cytosol. Propanoyl-CoA:acetyl-CoA C-acyltransferase (EC 2.3.1.176), encoded by 1590_._144_._peg_._1674 or 1590_._144_._peg_._2406 or 1590_._144_._peg_._2494 or 1590_._144_._peg_._365.

Genes: 1590_._144_._peg_._1716, 1590_._144_._peg_._1674, 1590_._144_._peg_._2406, 1590_._144_._peg_._2494, 1590_._144_._peg_._365

Subsystem: Primary bile acid biosynthesis